GCA_013009555.1 (dienerlab/2026_strain_course): ethylene glycol biosynthesis (engineered)
Organism: an organism or community that the file does not name
5 reactions and 11 genes.

1. Ethanol:NADP+ oxidoreductase, EC 1.1.1.2
   NADP + Ethanol <=> H+ + NADPH + Acetaldehyde  (cytosol)
   Genes: CP046176_1_1849 or CP046176_1_1869 or CP046176_1_2647 or CP046176_1_3449 or CP046176_1_4116 or CP046176_1_42

2. Glycerol:NADP+ oxidoreductase, EC 1.1.1.21
   NADP + Glycerol <=> H+ + NADPH + D-Glyceraldehyde  (cytosol)
   Genes: CP046176_1_1849 or CP046176_1_1851 or CP046176_1_1869 or CP046176_1_2644 or CP046176_1_2647 or CP046176_1_2867 or CP046176_1_3449 or CP046176_1_3840 or CP046176_1_3841 or CP046176_1_4116 or CP046176_1_42

3. (R)-Mevalonate:NADP+ oxidoreductase, EC 1.1.1.2
   NADPH + Mevaldate => NADP + Mevalonic acid  (cytosol)
   Genes: CP046176_1_1849 or CP046176_1_1869 or CP046176_1_2647 or CP046176_1_3449 or CP046176_1_4116 or CP046176_1_42

4. indole-3-ethanol:NADP+ oxidoreductase, EC 1.1.1.2
   NADP + Tryptophol <=> H+ + NADPH + Indoleacetaldehyde  (cytosol)
   Genes: CP046176_1_1849 or CP046176_1_1869 or CP046176_1_2647 or CP046176_1_3449 or CP046176_1_4116 or CP046176_1_42

5. 6-Hydroxyhexanoate:NADP+ oxidoreductase, EC 1.1.1.2
   NADP + 6-Hydroxyhexanoate <=> H+ + NADPH + 6-Oxohexanoate  (cytosol)
   Genes: CP046176_1_1849 or CP046176_1_1869 or CP046176_1_2647 or CP046176_1_3449 or CP046176_1_4116 or CP046176_1_42

Genes: CP046176_1_1849, CP046176_1_1869, CP046176_1_2647, CP046176_1_3449, CP046176_1_4116, CP046176_1_42, CP046176_1_1851, CP046176_1_2644, CP046176_1_2867, CP046176_1_3840, CP046176_1_3841